Pathway: Base excision repair - Xylella fastidiosa 9a5c
KEGG pathway xfa03410
Organism: Xylella fastidiosa 9a5c (Prokaryotes > Bacteria > other Gammaproteobacteria > Xylella)
Projected from a reference pathway through KEGG orthologs, so not all of it need apply to this organism.
Class: Genetic Information Processing > Replication and repair

[Genes]
  XF_0647: endonuclease III [K10773; EC 3.2.2.-, 4.2.99.18]
  XF_2692: uracil-DNA glycosylase [K03648; EC 3.2.2.27]
  XF_1909: A/G-specific adenine glycosylase [K03575; EC 3.2.2.31]
  XF_0071: formamidopyrimidine DNA glycosylase [K10563; EC 3.2.2.23, 4.2.99.18]
  XF_0170: formamidopyrimidine DNA glycosylase [K10563; EC 3.2.2.23, 4.2.99.18]
  XF_1326: DNA-3-methyladenine glycosidase [K01247; EC 3.2.2.21]
  XF_0164: exodeoxyribonuclease [K01142; EC 3.1.11.2]
  XF_1933: exodeoxyribonuclease III [K01142; EC 3.1.11.2]
  XF_1103: DNA polymerase I [K02335; EC 2.7.7.7]
  XF_1110: single-stranded DNA exonuclease [K07462; EC 3.1.-.-]
  XF_2556: DNA ligase [K01972; EC 6.5.1.2]
